Subdoligranulum_variabile_DSM_15176_fna_assembly_RAST_fbamodel_SEED_model (hzauzqy/Exogenous-Nutrients): Pentose and glucuronate interconversions
Organism: Subdoligranulum variabile DSM 15176
12 reactions and 14 genes.
The model file names no subsystems; reactions are grouped by the subsystem or pathway that their identifiers have in BiGG, VMH, KEGG or MetaCyc, so a group may be only a fragment of its pathway.

1. UDP glucose NAD plus 6 oxidoreductase (rxn00211_c0), EC 1.1.1.22
   H2O + 2 NAD + UDP-glucose ⇌ 3 H+ + 2 NADH + UDPglucuronate  (cytosol_0)
   Genes: COBRAProtein163 [Subdoligranulum_variabile_DSM_15176.fna_assembly.RAST.CDS.472]

2. ATP:D-xylulose 5-phosphotransferase (rxn01199_c0), EC 2.7.1.17
   ATP + D-Lyxulose → H+ + ADP + D-Xylulose5-phosphate  (cytosol_0)
   Genes: COBRAProtein173 [Subdoligranulum_variabile_DSM_15176.fna_assembly.RAST.CDS.669] or COBRAProtein172 [Subdoligranulum_variabile_DSM_15176.fna_assembly.RAST.CDS.58]

3. L-ribulose-5-phosphate 4-epimerase (rxn04082_c0), EC 5.1.3.4
   L-ribulose-5-phosphate ⇌ D-Xylulose5-phosphate  (cytosol_0)
   Genes: COBRAProtein178 [Subdoligranulum_variabile_DSM_15176.fna_assembly.RAST.CDS.860]

4. ATP:D-ribulose 5-phosphotransferase (rxn01114_c0), EC 2.7.1.16, 2.7.1.47
   ATP + D-Ribulose → H+ + ADP + D-Ribulose5-phosphate  (cytosol_0)
   Genes: COBRAProtein205 [Subdoligranulum_variabile_DSM_15176.fna_assembly.RAST.CDS.862]

5. L Arabinose aldose ketose isomerase (rxn01292_c0), EC 5.3.1.4
   L-Arabinose ⇌ L-Ribulose  (cytosol_0)
   Genes: COBRAProtein293 [Subdoligranulum_variabile_DSM_15176.fna_assembly.RAST.CDS.861]

6. ATP:L-ribulose 5-phosphotransferase (rxn01763_c0), EC 2.7.1.16
   ATP + L-Ribulose → H+ + ADP + L-ribulose-5-phosphate  (cytosol_0)
   Genes: COBRAProtein205 [Subdoligranulum_variabile_DSM_15176.fna_assembly.RAST.CDS.862]

7. D Galacturonate aldose ketose isomerase (rxn01457_c0), EC 5.3.1.12
   D-Galacturonate ⇌ D-Tagaturonate  (cytosol_0)
   Genes: COBRAProtein371 [Subdoligranulum_variabile_DSM_15176.fna_assembly.RAST.CDS.3120] or COBRAProtein370 [Subdoligranulum_variabile_DSM_15176.fna_assembly.RAST.CDS.1034]

8. D-Galacturonate aldose-ketose-isomerase (rxn15293_c0), EC 5.3.1.12
   galacturonate ⇌ D-Tagaturonate  (cytosol_0)
   Genes: COBRAProtein371 [Subdoligranulum_variabile_DSM_15176.fna_assembly.RAST.CDS.3120] or COBRAProtein370 [Subdoligranulum_variabile_DSM_15176.fna_assembly.RAST.CDS.1034]

9. ATP L xylulose 1 phosphotransferase (rxn01390_c0), EC 2.7.1.5
   ATP + L-Lyxulose → H+ + ADP + L-Xylulose 1-phosphate  (cytosol_0)
   Genes: COBRAProtein337 [Subdoligranulum_variabile_DSM_15176.fna_assembly.RAST.CDS.1629]

10. D-Mannonate:NAD+ 5-oxidoreductase (rxn01775_c0), EC 1.1.1.57
   NAD + D-Mannonate ⇌ H+ + NADH + D-Fructuronate  (cytosol_0)
   Genes: COBRAProtein586 [Subdoligranulum_variabile_DSM_15176.fna_assembly.RAST.CDS.21] or COBRAProtein587 [Subdoligranulum_variabile_DSM_15176.fna_assembly.RAST.CDS.3093]

11. D glucuronate aldose ketose isomerase (rxn01080_c0), EC 5.3.1.12
   Glucuronate ⇌ D-Fructuronate  (cytosol_0)
   Genes: COBRAProtein371 [Subdoligranulum_variabile_DSM_15176.fna_assembly.RAST.CDS.3120] or COBRAProtein370 [Subdoligranulum_variabile_DSM_15176.fna_assembly.RAST.CDS.1034]

12. D-mannonate hydro-lyase (rxn03885_c0), EC 4.2.1.8
   D-Mannonate → H2O + 2-keto-3-deoxygluconate  (cytosol_0)
   Genes: COBRAProtein618 [Subdoligranulum_variabile_DSM_15176.fna_assembly.RAST.CDS.20] or COBRAProtein619 [Subdoligranulum_variabile_DSM_15176.fna_assembly.RAST.CDS.3092] or COBRAProtein620 [Subdoligranulum_variabile_DSM_15176.fna_assembly.RAST.CDS.933]